Gut microbiome atlas model msp_0206: Tryptophan metabolism
Organism: Butyrivibrio crossotus (metagenomic species pangenome msp_0206)
6 reactions.
The model file names no subsystems; reactions are grouped by the subsystem or pathway that their identifiers have in BiGG, VMH, KEGG or MetaCyc, so a group may be only a fragment of its pathway.

1. N-Formylanthranilate amidohydrolase (rxn00729), EC 3.5.1.9
   H2O + Formylanthranilate ⇌ Formate + H+ + Anthranilate  (cytosol)

2. N-Formyl-L-kynurenine amidohydrolase (rxn01437), EC 3.5.1.9
   H2O + N-Formylkynurenine ⇌ Formate + H+ + L-Kynurenine  (cytosol)

3. Aryl-formylamine amidohydrolase (rxn03362), EC 3.5.1.9
   H2O + 5-Hydroxy-N-formylkynurenine ⇌ Formate + H+ + 5-Hydroxykynurenine  (cytosol)

4. Indole-3-acetaldehyde:NAD+ oxidoreductase (rxn01937), EC 1.2.1.3
   H2O + NAD + Indoleacetaldehyde → NADH + 2 H+ + Indoleacetate  (cytosol)

5. 3-Indoleacetonitrile aminohydrolase (rxn02219), EC 3.5.5.1
   2 H2O + 3-Indoleacetonitrile ⇌ NH3 + Indoleacetate  (cytosol)

6. 5-Hydroxyindoleacetaldehyde:NAD+ oxidoreductase (rxn03354), EC 1.2.1.3
   H2O + NAD + 5-Hydroxyindoleacetaldehyde → NADH + 2 H+ + 5-Hydroxyindoleacetate  (cytosol)